2702.482 (emmamglass/bacterialvaginosis_interactions): Pyrimidine metabolism
Organism: Gardnerella vaginalis
36 reactions and 36 genes.
The model file names no subsystems; reactions are grouped by the subsystem or pathway that their identifiers have in BiGG, VMH, KEGG or MetaCyc, so a group may be only a fragment of its pathway.
Gene identifiers with a prefix, such as gva:HMPREF0424_0916, appear to be sequence matches in KEGG and can belong to other species.

reaction | equation | compartment | EC | gene rule | PMID
rxn38244_c: ODCase | Orotidylic acid + H+ => CO2 + UMP | cytosol | 4.1.1.23 | gva:HMPREF0424_0916 or gva:HMPREF0424_0925 | -
rxn32095_c: Ump Kinase | ATP + H+ + UMP <=> ADP + UDP | cytosol | 2.7.4.14, 2.7.4.22, 2.7.4.4 | gva:HMPREF0424_0807 or ske:Sked_19860 | -
rxn31059_c: Rxnqt-4150 | H2O + UMP => Uridine + Phosphate | cytosol | 3.1.3.5 | bana:BARAN1_0251 | -
rxn01366_c: Uridine:Phosphate Alpha-D-Ribosyltransferase | Phosphate + Uridine <=> Uracil + Ribose 1-phosphate | cytosol | 2.4.2.2, 2.4.2.3 | atm:ANT_25940 | -
rxn01799_c: deoxyuridine:orthophosphate 2-deoxy-D-ribosyltransferase | Phosphate + Deoxyuridine <=> Uracil + deoxyribose-1-phosphate | cytosol | 2.4.2.1, 2.4.2.23, 2.4.2.3 | atm:ANT_25940 | -
rxn29942_c: UMP diphosphorylase | Uracil + PRPP => PPi + H+ + UMP | cytosol | 2.4.2.9 | gva:HMPREF0424_0079 | -
rxn01516_c: dTTP:uridine 5'-phosphotransferase | TTP + Uridine <=> H+ + UMP + dTDP | cytosol | 2.7.1.48 | - | -
rxn01679_c: dUTP:uridine 5'-phosphotransferase | Uridine + dUTP <=> H+ + UMP + dUDP | cytosol | 2.7.1.48 | - | -
rxn30431_c: 2'-Deoxyuridine 5'-diphosphate:oxidized-thioredoxin | UDP + trdrd <=> dUDP + trdox + H2O | cytosol | 1.17.4.1 | kcr:Kcr_0134 or jpo:G7058_09485 or gva:HMPREF0424_0177 or gva:HMPREF0424_0176 | -
rxn30447_c: ATP:dUMP phosphotransferase | ATP + H+ + dUMP <=> ADP + dUDP | cytosol | 2.7.4.4, 2.7.4.9 | gva:HMPREF0424_1272 | -
rxn30430_c: 2'-Deoxycytidine diphosphate:oxidized-thioredoxin 2'-oxidoreductase | CDP + trdrd <=> dCDP + H2O + trdox | cytosol | 1.17.4.1 | kcr:Kcr_0134 or jpo:G7058_09485 or gva:HMPREF0424_0177 or gva:HMPREF0424_0176 | -
rxn28376_c: Cytidylate Kinase | dCMP + ATP + H+ <=> ADP + dCDP | cytosol | 2.7.4.14, 2.7.4.25 | ske:Sked_19860 | -
rxn32758_c: Thioredoxin Reductase (Nadph) | NADPH + H+ + trdox <=> NADP + trdrd | cytosol | 1.6.4.5, 1.8.1.9 | sfu:Sfum_3874 or ffa:FFWV33_10370 or gva:HMPREF0424_0054 or myv:G155_14230 | -
rxn33672_c: Thymidylate Kinase | ATP + H+ + dTMP <=> dTDP + ADP | cytosol | 2.7.4.12, 2.7.4.13, 2.7.4.9 | gva:HMPREF0424_1272 | -
rxn33463_c: Cytidine Deaminase | H2O + H+ + Cytidine <=> NH3 + Uridine | cytosol | 3.5.4.5 | gva:HMPREF0424_0498 | -
rxn27766_c: Cytidylate Kinase | CMP + ATP + H+ <=> ADP + CDP | cytosol | 2.7.4.14, 2.7.4.25 | ske:Sked_19860 | -
rxn38060_c: CARBPSYN-RXN | H2CO3 + H2O + 2 ATP + L-Glutamine => Carbamoylphosphate + 2 ADP + Phosphate + L-Glutamate + 2 H+ | cytosol | 6.3.5.5 | gva:HMPREF0424_0918 or haxi:HAALTHF_04080n or gva:HMPREF0424_0917 | -
rxn35448_c: ASPCARBTRANS-RXN | L-Aspartate + Carbamoylphosphate => Phosphate + H+ + N-Carbamoyl-L-aspartate | cytosol | 2.1.3.2 | gva:HMPREF0424_0927 | -
rxn35449_c: Dihydroorotase | N-Carbamoyl-L-aspartate + H+ <=> H2O + S-Dihydroorotate | cytosol | 3.5.2.3 | gva:HMPREF0424_0926 | -
rxn01361_c: (S)-Dihydroorotate:Nad+ Oxidoreductase | S-Dihydroorotate + NAD <=> Orotate + NADH + H+ | cytosol | 1.3.1.14, 1.3.3.2 | gva:HMPREF0424_0923 or mbu:Mbur_1225 | -
rxn31423_c: (S)-dihydroorotate:quinone oxidoreductase | Chinone + S-Dihydroorotate <=> Quinol + Orotate | cytosol | 1.3.5.2 | gva:HMPREF0424_0305 | -
rxn38243_c: OPRT | PPi + H+ + Orotidylic acid <=> PRPP + Orotate | cytosol | 2.4.2.10 | gva:HMPREF0424_0921 or bla:BLA_0674 | -
rxn29952_c: 5'-Nucleotidase (Dcmp) | H2O + dCMP => Deoxycytidine + Phosphate | cytosol | 3.1.3.-, 3.1.3.5 | bana:BARAN1_0251 | -
rxn01800_c: Deoxycytidine aminohydrolase | H2O + H+ + Deoxycytidine <=> NH3 + Deoxyuridine | cytosol | 3.5.4.14, 3.5.4.5 | gva:HMPREF0424_0498 | -
rxn32982_c: Cytidine-5'-Monophosphate Phosphohydrolase | H2O + CMP => Cytidine + Phosphate | cytosol | 3.1.3.5, 3.1.3.91 | bana:BARAN1_0251 | -
rxn02375_c: ATP:pseudouridine 5'-phosphotransferase | Pseudouridine + ATP <=> Pseudouridine 5'-phosphate + ADP + H+ | cytosol | 2.7.1.83 | gva:HMPREF0424_0317 | -
rxn15049_c: Cytidine-5'-Monophosphate Phosphoribohydrolase | H2O + CMP <=> Cytosine + alpha-D-Ribose 5-phosphate | cytosol | 3.2.2.10 | xpo:XPG1_2741 | -
rxn32567_c: Dctp Deaminase | dCTP + H2O + H+ <=> NH3 + dUTP | cytosol | 3.5.4.13 | gva:HMPREF0424_1348 | -
rxn32257_c: Dutp Pyrophosphatase | dUTP + H2O => dUMP + PPi + 2 H+ | cytosol | 3.6.1.19, 3.6.1.23 | gva:HMPREF0424_0703 or cst:CLOST_0588 or gva:HMPREF0424_0340 | -
rxn29956_c: 5'-Nucleotidase (Dump) | H2O + dUMP => Deoxyuridine + Phosphate | cytosol | 3.1.3.5 | bana:BARAN1_0251 | -
rxn32556_c: 5,10-Methylenetetrahydrofolate:dUMP C-methyltransferase | 5-10-Methylenetetrahydrofolate + dUMP => dTMP + Dihydrofolate | cytosol | 2.1.1.45 | gva:HMPREF0424_0404 | -
rxn29955_c: 5'-nucleotidase (dTMP) | dTMP + H2O => Thymidine + Phosphate | cytosol | 3.1.3.35, 3.1.3.5 | bana:BARAN1_0251 | -
rxn00714_c: P1,P4-Bis(5'-Uridyl)-Tetraphosphate Uridylohydrolase | UppppU + H2O => UTP + H+ + UMP | cytosol | 3.6.1.17 | pas:Pars_2202 | -
rxn00407_c: CTP aminohydrolase | H2O + CTP + H+ <=> NH3 + UTP | cytosol | 3.5.4.13 | gva:HMPREF0424_1348 | -
rxn33242_c: CTP synthase | H2O + ATP + L-Glutamine + UTP => ADP + Phosphate + L-Glutamate + CTP + 2 H+ | cytosol | 6.3.4.2 | gva:HMPREF0424_0382 | -
rxn32058_c: Utp:Ammonia Ligase (Adp-Forming) | ATP + NH3 + UTP => ADP + Phosphate + CTP + 2 H+ | cytosol | 6.3.4.2 | gva:HMPREF0424_0382 | -

Genes: gva:HMPREF0424_0923, mbu:Mbur_1225, kcr:Kcr_0134, jpo:G7058_09485, gva:HMPREF0424_0177, gva:HMPREF0424_0176, sfu:Sfum_3874, ffa:FFWV33_10370, gva:HMPREF0424_0054, myv:G155_14230, gva:HMPREF0424_0703, cst:CLOST_0588, gva:HMPREF0424_0340, gva:HMPREF0424_0916, gva:HMPREF0424_0925, gva:HMPREF0424_0807, ske:Sked_19860, gva:HMPREF0424_0918, haxi:HAALTHF_04080n, gva:HMPREF0424_0917, bana:BARAN1_0251, gva:HMPREF0424_1272, gva:HMPREF0424_0317, gva:HMPREF0424_0404, xpo:XPG1_2741, gva:HMPREF0424_1348, gva:HMPREF0424_0382, atm:ANT_25940, gva:HMPREF0424_0926, gva:HMPREF0424_0079, pas:Pars_2202, gva:HMPREF0424_0305, gva:HMPREF0424_0921, bla:BLA_0674, gva:HMPREF0424_0498, gva:HMPREF0424_0927